Lactobacillus delbrueckii subsp. bulgaricus ATCC BAA-365 (opencobra/cobratoolbox): Phenylalanine metabolism
Organism: Lactobacillus delbrueckii subsp. bulgaricus
3 reactions and 2 genes.

1. L-arogenate:2-oxoglutarate aminotransferase
   L-Arogenate + Oxaloacetate ⇌ L-aspartate(1-) + Prephenate  (cytosol)
   Genes: 321956.5.peg.350

2. Phenylalanine Transaminase, EC 2.6.1.1, 2.6.1.5, 2.6.1.57
   2-Oxoglutarate + L-phenylalanine ⇌ L-glutamate(1-) + keto-phenylpyruvate  (cytosol)
   Genes: 321956.5.peg.350

3. shikimate kinase, EC 2.7.1.71
   ATP + Shikimate → ADP + H+ + Shikimate 5-phosphate  (cytosol)
   Genes: 321956.5.peg.1239

Genes: 321956.5.peg.350, 321956.5.peg.1239